AGORA2 Escherichia coli DEC15E: Cholesterol metabolism
Organism: Escherichia coli DEC15E
4 reactions and 4 genes.

1. Dimethylallyltranstransferase, EC 2.5.1.1
   Dimethylallyl diphosphate + Isopentenyl diphosphate → Geranyl diphosphate + Diphosphate  (cytosol)
   Genes: unknown genes and (BD72_RS21430 or WP_000347237.1) and BD72_RS06440

2. Geranyltranstransferase, EC 2.5.1.10
   Geranyl diphosphate + Isopentenyl diphosphate → Farnesyl diphosphate + Diphosphate  (cytosol)
   Genes: unknown genes and BD72_RS06440 and (WP_000347237.1 or BD72_RS21430)) or (WP_000347237.1 or BD72_RS21430)

3. Farnesyltranstransferase, EC 2.5.1.29
   Farnesyl diphosphate + Isopentenyl diphosphate → 2-trans,6-trans,10-trans-geranylgeranyl diphosphate(3-) + Diphosphate  (cytosol)
   Genes: BD72_RS06440

4. Farnesyltranstransferase (Trans, Trans, Cis-Geranylgeranyl Diphosphate-Generating), EC 2.5.1.-
   Farnesyl diphosphate + Isopentenyl diphosphate → Diphosphate + trans,trans,cis-Geranylgeranyl diphosphate  (cytosol)
   Genes: BD72_RS22440

Genes: BD72_RS21430, WP_000347237.1, BD72_RS06440, BD72_RS22440